Reactions with no subsystem in Salmonella enterica subsp enterica serovar Agona str 60 O 08
Subsystem of AGORA2 Salmonella enterica subsp enterica serovar Agona str 60 O 08, a genome-scale metabolic model of Salmonella enterica subsp enterica serovar Agona str 60 O 08, version 2.01. It holds 32 reactions and 21 genes.

- ADP [cytosol] + 4 H+ [periplasm] + phosphate [cytosol] -> ATP [cytosol] + H2O [cytosol] + 3 H+ [cytosol]. ATP synthase (four protons for one ATP), periplasmatic, no gene assigned.
- 2 H+ [cytosol] + 0.5 O2 [cytosol] + Ubiquinol-8 [cytosol] -> H2O [cytosol] + 2 H+ [periplasm] + Ubiquinone-8 [cytosol]. cytochrome oxidase bd (ubiquinol-8: 2 protons), periplasmatic, no gene assigned.
- Formate [cytosol] + 3 H+ [cytosol] + Ubiquinone-8 [cytosol] -> CO2 [cytosol] + 2 H+ [periplasm] + Ubiquinol-8 [cytosol]. formate dehydrogenase (quinone-8: 2 protons), periplasmatic, no gene assigned.
- 2 Fe2+ + H+ + NAD+ <-> 2 Fe3+ + NADH in the cytosol. Fe2 NAD oxidoreductase, encoded by SA60_RS11610.
- 0.0079397 10-Formyltetrahydrofolate + 0.0079397 2-Demethylmenaquinone 8 + 0.0079397 5-Methyltetrahydrofolate + 0.0079397 acyl carrier protein + 0.0018061 Peptidoglycan polymer (n subunits) + 0.0079397 Adenosylcobalamin + 0.26756 L-alanine + 0.0079397 S-Adenosyl-L-methionine + 0.1934 L-arginine + 0.14833 L-asparagine + 0.14833 L-aspartate + 41.2914 ATP + 0.0079397 calcium(2+) + 0.0079397 Chloride + 0.0085871 cardiolipin (tetraoctadecanoyl, n-C18:0) + 0.0085871 cardiolipin (14-methyl-hexadecanoyl, anteiso-C17) + 0.0085871 cardiolipin (15-methyl-hexadecanoyl, iso-C17) + 0.0079397 CoA + 0.0079397 Co2+ + 0.025039 core oligosaccharide lipid A + 0.026124 CTP + 0.0079397 Cu2+ + 0.056954 L-cysteine + 0.012872 dATP + 0.014001 dCTP + 0.014001 dGTP + DNA replication + 0.02504 dTDP-L-rhamnose + 0.012872 dTTP + 0.0079397 FAD + 0.0079397 Fe2+ + 0.0079397 Fe3+ + 0.261 L-glutamine + 0.261 L-glutamate + 0.40933 Glycine + 0.0079397 Reduced glutathione + 0.042403 GTP + 41.257 H+ + 0.081948 L-histidine + 0.27043 L-isoleucine + 0.0079397 potassium + 0.02504 KDO(2)-lipid IV(A) with laurate + 0.34746 L-leucine + 0.3237 L-lysine + 0.1135 L-methionine + 0.0079397 magnesium + 0.0079397 Mn2+ + 0.0079397 Menaquinone 8 + 0.0079397 NAD+ + 0.0079397 NADP+ + 0.0085871 phosphatidylethanolamine (dioctadecanoyl, n-C18:0) + 0.0085871 Phosphatidylethanolamine (14-methyl-hexadecanoyl, anteiso-C17) + 0.0085871 Phosphatidylethanolamine (15-methyl-hexadecanoyl, iso-C17) + 0.0085871 Phosphatidylglycerol (dioctadecanoyl, n-C18:0) + 0.0085871 Phosphatidylglycerol (14-methyl-hexadecanoyl, anteiso-C17) + 0.0085871 Phosphatidylglycerol (15-methyl-hexadecanoyl, iso-C17) + 0.17619 L-phenylalanine + 0.0079397 Protoheme + 0.16103 L-proline + Protein biosynthesis + 0.0079397 Putrescine + 0.0079397 Pyridoxal 5-phosphate + 0.0079397 Ubiquinone-8 + 0.0079397 Riboflavin + RNA transcription + 0.21675 L-serine + 0.0079397 Siroheme + 0.0079397 sulfate + 0.0079397 Spermidine + 0.0079397 5,6,7,8-Tetrahydrofolate + 0.0079397 Thiamine diphosphate + 0.18684 L-threonine + 0.054496 L-tryptophan + 0.11104 L-tyrosine + 0.0018061 Undecaprenyl diphosphate + 0.028225 UTP + 0.30772 L-valine + 0.0079397 Zinc -> 0.0072242 Peptidoglycan polymer (n-1 subunits) + 41.257 ADP + 0.0079397 apoprotein + Produced biomass + 0.0079397 Cobinamide + 0.0079397 5,6-Dimethylbenzimidazole + 45.354 H2O + 41.2491 phosphate + 0.18489 Diphosphate in the cytosol. bio1, no gene assigned.
- H+ + NADH + Riboflavin -> NAD+ + Reduced riboflavin in the cytosol. flavin reductase (NAD) (EC 1.5.1.36, 1.5.1.41), encoded by SA60_RS19085.
- Reduced ferredoxin + NADP+ -> Oxidized ferredoxin + H+ + NADPH in the cytosol. frdo (EC 1.18.1.2), encoded by SA60_RS22635 or WP_000796301.1.
- Hydrogen [cytosol] + 2 H+ [cytosol] + Ubiquinone-8 [cytosol] -> 2 H+ [periplasm] + Ubiquinol-8 [cytosol]. hydrogenase (ubiquinone-8: 2 protons), periplasmatic, no gene assigned.
- H+ + NADH + Ubiquinone-8 -> NAD+ + Ubiquinol-8 in the cytosol. NADH dehydrogenase (ubiquinone-8 ) (EC 1.6.5.3), encoded by WP_000211053.1 or SA60_RS08980.
- 4.5 H+ [cytosol] + NADH [cytosol] + Ubiquinone-8 [cytosol] -> 3.5 H+ [periplasm] + NAD+ [cytosol] + Ubiquinol-8 [cytosol]. NADH dehydrogenase (ubiquinone-8 & 3.5 protons), periplasmatic, no gene assigned.
- 2 H+ [cytosol] + Nitrate [cytosol] + Ubiquinol-8 [cytosol] -> H2O [cytosol] + 2 H+ [periplasm] + Nitrite [cytosol] + Ubiquinone-8 [cytosol]. Nitrate reductase (Ubiquinol-8), periplasmatic, no gene assigned.
- 6 Ferricytochrome c + 2 H2O + Ammonium <-> 6 Ferrocytochrome C + 8 H+ + Nitrite in the cytosol. Cytochrome c nitrite reductase (EC 1.7.2.2), encoded by SA60_RS24525.
- Nitrate [periplasm] + Ubiquinol-8 [cytosol] -> H2O [periplasm] + Nitrite [periplasm] + Ubiquinone-8 [cytosol]. Respiratory nitrate reductase, periplasmic (Ubiquinol), periplasmatic, no gene assigned.
- 2 H+ [periplasm] + 3 Menaquinol 8 [cytosol] + Nitrite [periplasm] -> 2 H2O [periplasm] + 3 Menaquinone 8 [cytosol] + Ammonium [periplasm]. Ammonia-forming cytochrome c nitrite reductase, periplasmic (Menaquinol), periplasmatic, no gene assigned.
- Hydrogen [cytosol] + 2 H+ [cytosol] + Menaquinone 8 [cytosol] -> 2 H+ [periplasm] + Menaquinol 8 [cytosol]. Hydrogenase (menaquinone8: 2 protons), periplasmatic, no gene assigned.
- 4 H+ [cytosol] + Menaquinol 8 [cytosol] + 0.5 O2 [cytosol] -> H2O [cytosol] + 4 H+ [periplasm] + Menaquinone 8 [cytosol]. Cytochrome oxidase, proton pump (Menaquinol), periplasmatic, no gene assigned.
- H+ + Menaquinone 8 + NADH -> Menaquinol 8 + NAD+ in the cytosol. NADH dehydrogenase (menaquinone-8 & 0 protons) (EC 1.6.5.3), encoded by SA60_RS08980 or WP_000211053.1.
- 2 H+ [cytosol] + Menaquinol 8 [cytosol] + 0.5 O2 [cytosol] -> H2O [cytosol] + 2 H+ [periplasm] + Menaquinone 8 [cytosol]. cytochrome oxidase bd (menaquinol-8: 2 protons), periplasmatic, no gene assigned.
- Dimethyl sulfoxide + Menaquinol 8 -> Dimethyl sulfide + H2O + Menaquinone 8 in the cytosol. Dimethyl sulfoxide reductase (Menaquinol 8) (EC 1.8.5.3), encoded by (SA60_RS13920 or SA60_RS13390) and (SA60_RS27130 or SA60_RS13395 or SA60_RS13915) and (SA60_RS13385 or SA60_RS13925 or SA60_RS18325).
- Dimethyl sulfoxide [periplasm] + Menaquinol 8 [cytosol] -> Dimethyl sulfide [periplasm] + H2O [periplasm] + Menaquinone 8 [cytosol]. Dimethyl sulfoxide reductase (Menaquinol), periplasmatic, no gene assigned.
- 2 H+ [cytosol] + Menaquinol 8 [cytosol] + Nitrate [cytosol] -> H2O [cytosol] + 2 H+ [periplasm] + Menaquinone 8 [cytosol] + Nitrite [cytosol]. Nitrate reductase (Menaquinol-8), periplasmatic, no gene assigned.
- Menaquinol 8 [cytosol] + Nitrate [periplasm] -> H2O [periplasm] + Menaquinone 8 [cytosol] + Nitrite [periplasm]. Respiratory nitrate reductase, periplasmic (Menaquinol), periplasmatic, no gene assigned.
- 2 H+ [periplasm] + Nitrite [periplasm] + 3 Ubiquinol-8 [cytosol] -> 2 H2O [periplasm] + Ammonium [periplasm] + 3 Ubiquinone-8 [cytosol]. Ammonia-forming cytochrome c nitrite reductase, periplasmic (Ubiquinol), periplasmatic, no gene assigned.
- H+ + Menaquinol 8 + Trimethylamine N-oxide -> H2O + Menaquinone 8 + trimethylamine in the cytosol. Trimethylamine N-oxide reductase (menaquinol 8) (EC 1.6.6.9), encoded by (SA60_RS13385 or SA60_RS13925 or SA60_RS18325) and (SA60_RS13395 or SA60_RS27130 or SA60_RS13915) and (SA60_RS13390 or SA60_RS13920).
- H+ [periplasm] + Menaquinol 8 [cytosol] + Trimethylamine N-oxide [periplasm] -> H2O [periplasm] + Menaquinone 8 [cytosol] + trimethylamine [periplasm]. Trimethylamine N-oxide reductase menaquinol 8 (extracellular) irreversible, periplasmatic, no gene assigned.
- 2-Demethylmenaquinol 8 [cytosol] + H+ [periplasm] + Trimethylamine N-oxide [periplasm] <-> 2-Demethylmenaquinone 8 [cytosol] + H2O [periplasm] + trimethylamine [periplasm]. Trimethylamine N-oxide reductase demethylmenaquinol 8 (extracellular), periplasmatic, no gene assigned.
- 2-Demethylmenaquinone 8 + Hydrogen -> 2-Demethylmenaquinol 8 in the cytosol. Hydrogenase (Demethylmenaquinone-8: 2 protons) (EC 1.12.99.6), encoded by (SA60_RS17175 or SA60_RS07930 or SA60_RS16010) and (SA60_RS17180 or SA60_RS07945).
- 2-Demethylmenaquinol 8 + Dimethyl sulfoxide -> 2-Demethylmenaquinone 8 + Dimethyl sulfide + H2O in the cytosol. Dimethyl sulfoxide reductase (Demethylmenaquinol 8) (EC 1.8.5.3), encoded by (SA60_RS18325 or SA60_RS13925 or SA60_RS13385) and (SA60_RS13390 or SA60_RS13920) and (SA60_RS27130 or SA60_RS13395 or SA60_RS13915).
- 2-Demethylmenaquinone 8 + H+ + NADH -> 2-Demethylmenaquinol 8 + NAD+ in the cytosol. NADH dehydrogenase (demethylmenaquinone-8 & 0 protons) (EC 1.6.5.3), encoded by WP_000211053.1 or SA60_RS08980.
- 2-Demethylmenaquinol 8 [cytosol] + Dimethyl sulfoxide [periplasm] -> 2-Demethylmenaquinone 8 [cytosol] + Dimethyl sulfide [periplasm] + H2O [periplasm]. Dimethyl sulfoxide reductase (2-demethylmenaquinone), periplasmatic, no gene assigned.
- 2-Demethylmenaquinol 8 + H+ + Trimethylamine N-oxide -> 2-Demethylmenaquinone 8 + H2O + trimethylamine in the cytosol. Trimethylamine N-oxide reductase (demethylmenaquinol 8) (EC 1.6.6.9), encoded by (SA60_RS13385 or SA60_RS13925 or SA60_RS18325) and (SA60_RS13920 or SA60_RS13390) and (SA60_RS13395 or SA60_RS27130 or SA60_RS13915).
- Glycerol 3-phosphate + Chinone <-> Dihydroxyacetone phosphate + Hydroquinone in the cytosol. sn-glycerol 3-phosphate:quinone oxidoreductase, encoded by WP_000448178.1.